AGORA2 Staphylococcus aureus subsp aureus 21334: Citric acid cycle
Organism: Staphylococcus aureus subsp aureus 21334
21 reactions and 21 genes.

- Citrate ⇌ cis-Aconitate + H2O in the cytosol. aconitase (half-reaction A, Citrate hydro-lyase) (EC 4.2.1.3), encoded by SA21334_RS14805 and unknown gene.
- cis-Aconitate + H2O ⇌ Isocitrate in the cytosol. aconitase (half-reaction B, Isocitrate hydro-lyase) (EC 4.2.1.3), encoded by SA21334_RS14805 and unknown gene.
- Isocitrate + NAD+ → 2-Oxoglutarate + CO2 + NADH in the cytosol. isocitrate dehydrogenase NAD irreversible, no gene assigned.
- CO2 + Reduced ferredoxin + Succinyl-CoA ⇌ 2-Oxoglutarate + CoA + Oxidized ferredoxin + H+ in the cytosol. 2-oxoglutarate synthase (rev) (EC 1.2.7.3), encoded by 904768.3.2222_15.peg or 904768.3.2223_14.peg.
- 2-Oxoglutarate + H+ + Thiamine diphosphate → 3-Carboxy-1-hydroxypropyl-ThPP + CO2 in the cytosol. 2-oxoglutarate dehydrogenase (EC 1.2.4.2), encoded by 904768.3.55_12.peg or 904768.3.56_11.peg.
- 3-Carboxy-1-hydroxypropyl-ThPP + lipoamide ⇌ S-Succinyldihydrolipoamide + Thiamine diphosphate in the cytosol. 3-Carboxy-1-hydroxypropyl-ThPP:lipoamide (EC 1.2.4.2), encoded by 904768.3.55_12.peg or 904768.3.56_11.peg.
- Isocitrate + NADP+ → 2-Oxoglutarate + CO2 + NADPH in the cytosol. Isocitrate Dehydrogenase (NADP) (EC 1.1.1.42), encoded by 904768.3.2078_7.peg.
- Citrate + CoA + H+ ⇌ Acetyl-CoA + H2O + Oxaloacetate in the cytosol. Oxaloacetate synthase, reversible (EC 2.3.3.1, 2.3.3.3, 4.1.3.7), encoded by 904768.3.2079.peg.
- L-malate + NAD+ ⇌ H+ + NADH + Oxaloacetate in the cytosol. Malate Dehydrogenase (EC 1.1.1.299, 1.1.1.37), encoded by 904768.3.299_38.peg.
- ATP + Oxaloacetate → ADP + CO2 + Phosphoenolpyruvate in the cytosol. phosphoenolpyruvate carboxykinase (EC 4.1.1.49), encoded by 904768.3.1884_20.peg.
- FADH2 + Ubiquinone-8 ⇌ FAD + Ubiquinol-8 in the cytosol. succinate dehyrdogenase (EC 1.3.99.1), encoded by (SA21334_RS07585 and SA21334_RS07580) or SA21334_RS07575.
- Fumarate + Ubiquinol-8 → Ubiquinone-8 + Succinate in the cytosol. fumarate reductase (EC 1.3.99.1), no gene assigned.
- FAD + Succinate ⇌ FADH2 + Fumarate in the cytosol. succinate dehydrogenase (EC 1.3.5.2), encoded by SA21334_RS07580 and SA21334_RS07585 and SA21334_RS07575.
- Fumarate + H2O ⇌ L-malate in the cytosol. Fumarase (EC 4.2.1.2), encoded by 904768.3.1938_36.peg.
- FAD + L-malate → FADH2 + Oxaloacetate in the cytosol. (S)-Malate:FAD oxidoreductase, irreversible, encoded by SA21334_RS16215 or SA21334_RS05680.
- L-malate + Ubiquinone-8 → Oxaloacetate + Ubiquinol-8 in the cytosol. Malate dehydrogenase (ubiquinone 8 as acceptor) (EC 1.1.5.4), encoded by 904768.3.2408_40.peg.
- L-malate + Menaquinone 8 → Menaquinol 8 + Oxaloacetate in the cytosol. Malate dehydrogenase (menaquinone 8 as acceptor) (EC 1.1.5.4), encoded by 904768.3.2408_40.peg.
- Ubiquinone-8 + Succinate → Fumarate + Ubiquinol-8 in the cytosol. succinate dehydrogenase (irreversible) (EC 1.3.5.2), encoded by 904768.3.689_32.peg or 904768.3.690_27.peg or 904768.3.691_28.peg.
- Menaquinone 8 + Succinate → Fumarate + Menaquinol 8 in the cytosol. succinate dehydrogenase (irreversible) (menaquinone8), encoded by 904768.3.689_32.peg or 904768.3.690_27.peg or 904768.3.691_28.peg.
- ATP + CoA + Succinate ⇌ ADP + phosphate + Succinyl-CoA in the cytosol. succinyl-CoA synthetase (ADP-forming) (EC 6.2.1.5), encoded by 904768.3.789_21.peg or 904768.3.790_20.peg.
- dihydrolipoamide + Succinyl-CoA → S-Succinyldihydrolipoamide + CoA in the cytosol. succinyl-CoA:enzyme N6-(dihydrolipoyl)lysine S-succinyltransferase, irreversible, encoded by 904768.3.55_12.peg or 904768.3.56_11.peg.